KBase model GCF_000025345.1: Nitrogen metabolism
Organism: Geodermatophilus obscurus DSM 43160
5 reactions and 4 genes.
The model file names no subsystems; reactions are grouped by the subsystem or pathway that their identifiers have in BiGG, VMH, KEGG or MetaCyc, so a group may be only a fragment of its pathway.

- 3 NADH + 5 H+ + Nitrite → 2 H2O + 3 NAD + NH3 in the cytosol. ammonium-hydroxide:NADP+ oxidoreductase (EC 1.6.6.-, 1.7.1.15, 1.7.1.4), encoded by GOBS_RS14915 and GOBS_RS14910.
- H+ + H2CO3 ⇌ H2O + CO2 in the cytosol. carbonate hydro-lyase (carbon-dioxide-forming) (EC 4.2.1.1), encoded by GOBS_RS21870.
- NADH + 2 O2 + 2 NO ⇌ NAD + H+ + 2 Nitrate in the cytosol. nitric oxide, NAD(P)H2:oxygen oxidoreductase (EC 1.14.12.17), encoded by GOBS_RS10905.
- NADPH + 2 O2 + 2 NO ⇌ NADP + H+ + 2 Nitrate in the cytosol. nitric oxide, NADPH2:oxygen oxidoreductase (EC 1.14.12.17), encoded by GOBS_RS10905.
- 3 NADPH + 5 H+ + Nitrite → 2 H2O + 3 NADP + NH3 in the cytosol. Nitrite reductase (NAD(P)H) (EC 1.7.1.4), encoded by GOBS_RS14915 or GOBS_RS14910.

Genes: GOBS_RS14915, GOBS_RS14910, GOBS_RS21870, GOBS_RS10905